Fatty Acid Degradation in Berryella intestinalis
Subsystem of 1531429.0 (lanl/friendlyNets), a genome-scale metabolic model of Berryella intestinalis. It holds 10 reactions and 5 genes.
The model file names no subsystems; reactions are grouped by the subsystem or pathway that their identifiers have in BiGG, VMH, KEGG or MetaCyc, so a group may be only a fragment of its pathway.

1. Octanoyl-CoA:oxygen 2-oxidoreductase (rxn02679_c0), EC 1.3.3.6, 1.3.99.-, 1.3.99.13
   FAD + Octanoyl-CoA + H+ <-> FADH2 + (2E)-Octenoyl-CoA  (cytosol)
   Genes: AJC12425.1 or AJC12434.1 or AJC12431.1

2. (S)-3-Hydroxybutanoyl-CoA:NAD+ oxidoreductase (rxn01451_c0), EC 1.1.1.211, 1.1.1.35
   (S)-3-Hydroxybutyryl-CoA + NAD <-> Acetoacetyl-CoA + NADH + H+  (cytosol)
   Genes: AJC12430.1 or AJC12469.1

3. Lauroyl-CoA:(acceptor) 2,3-oxidoreductase (rxn02720_c0), EC 1.3.3.6, 1.3.99.-, 1.3.99.13
   Lauroyl-CoA + FAD + H+ <-> (2E)-Dodecenoyl-CoA + FADH2  (cytosol)
   Genes: AJC12425.1 or AJC12434.1 or AJC12431.1

4. Decanoyl-CoA:(acceptor) 2,3-oxidoreductase (rxn03253_c0), EC 1.3.3.6, 1.3.99.-, 1.3.99.13
   Decanoyl-CoA + FAD + H+ <-> FADH2 + (2E)-Decenoyl-CoA  (cytosol)
   Genes: AJC12425.1 or AJC12434.1 or AJC12431.1

5. Glutaryl-CoA:(acceptor) 2,3-oxidoreductase (decarboxylating) (rxn01802_c0), EC 1.3.99.7
   Glutaryl-CoA + FAD + H+ -> Crotonyl-CoA + CO2 + FADH2  (cytosol)
   Genes: AJC12425.1 or AJC12434.1 or AJC12431.1

6. Butanoyl-CoA:oxygen 2-oxidoreductase (rxn00872_c0), EC 1.3.3.6, 1.3.8.1, 1.3.99.-
   Crotonyl-CoA + FADH2 -> Butyryl-CoA + FAD + H+  (cytosol)
   Genes: AJC12425.1 or AJC12434.1 or AJC12431.1

7. (S)-3-Hydroxybutanoyl-CoA hydro-lyase (rxn02167_c0), EC 4.2.1.-, 4.2.1.17, 4.2.1.55
   (S)-3-Hydroxybutyryl-CoA <-> H2O + Crotonyl-CoA  (cytosol)
   Genes: AJC12430.1 or AJC12469.1

8. Tetradecanoyl-CoA:(acceptor) 2,3-oxidoreductase (rxn02803_c0), EC 1.3.3.6, 1.3.99.-, 1.3.99.13
   Myristoyl-CoA + FAD + H+ <-> (2E)-Tetradecenoyl-CoA + FADH2  (cytosol)
   Genes: AJC12425.1 or AJC12434.1 or AJC12431.1

9. Palmitoyl-CoA:oxygen 2-oxidoreductase (rxn00946_c0), EC 1.3.3.6, 1.3.8.9, 1.3.99.-
   FAD + H+ + Palmitoyl-CoA <-> FADH2 + (2E)-Hexadecenoyl-CoA  (cytosol)
   Genes: AJC12425.1 or AJC12434.1 or AJC12431.1

10. Hexanoyl-CoA:(acceptor) 2,3-oxidoreductase (rxn03251_c0), EC 1.3.3.6, 1.3.8.1, 1.3.99.-
   Hexanoyl-CoA + FAD + H+ <-> (2E)-Hexenoyl-CoA + FADH2  (cytosol)
   Genes: AJC12425.1 or AJC12434.1 or AJC12431.1

Genes: AJC12425.1, AJC12434.1, AJC12431.1, AJC12430.1, AJC12469.1